Model Exported from COBRA Toolbox (hongzhonglu/large_scale_yeast_proteomics_analysis): Transport (part 23 of 26)
Organism: Saccharomyces cerevisiae S288C
3822 reactions and 554 genes.
The model file names no subsystems; reactions are grouped by the subsystem or pathway that their identifiers have in BiGG, VMH, KEGG or MetaCyc, so a group may be only a fragment of its pathway.

3023. water diffusion
   H2O [cytoplasm] <-> H2O [vacuole]

3024. xanthine transport
   9H-xanthine [extracellular] <-> 9H-xanthine [cytoplasm]

3025. xanthosine transport
   xanthosine [extracellular] -> xanthosine [cytoplasm]

3026. coenzyme A: cytoplasm to LP
   CoA [cytoplasm] <-> CoA [lipid particle]

3027. proton leak
   H+ [cytoplasm] -> H+ [mitochondrion]

3028. 14-demethyllanosterol transport
   14-demethyllanosterol [extracellular] <-> 14-demethyllanosterol [cytoplasm]

3029. C-4 sterol methyl oxidase (4,4-dimethylzymosterol)
   5 H+ [cytoplasm] + 3 oxygen [cytoplasm] + 14-demethyllanosterol [cytoplasm] + 6 Ferrocytochrome b5 [endoplasmic reticulum membrane] + 0.0020251 YGR060W [cytoplasm] -> 4 H2O [cytoplasm] + 4beta-methylzymosterol-4alpha-carboxylic acid [cytoplasm] + 6 Ferricytochrome b5 [endoplasmic reticulum membrane]
   Genes: ERG25 [YGR060W]

3030. NADH:ferricytochrome-b5 oxidoreductase
   2 Ferricytochrome b5 [endoplasmic reticulum membrane] + NADH [endoplasmic reticulum membrane] + 4.99626e-06 YIL043C [cytoplasm] -> 2 Ferrocytochrome b5 [endoplasmic reticulum membrane] + H+ [endoplasmic reticulum membrane]
   Genes: CBR1 [YIL043C]

3031. NADH:ferricytochrome-b5 oxidoreductase
   2 Ferricytochrome b5 [endoplasmic reticulum membrane] + NADH [endoplasmic reticulum membrane] + 3.67765e-06 YML125C [cytoplasm] -> 2 Ferrocytochrome b5 [endoplasmic reticulum membrane] + H+ [endoplasmic reticulum membrane]
   Genes: PGA3 [YML125C]

3032. ergosta-5,7,22,24(28)-tetraen-3beta-ol transport
   ergosta-5,7,22,24(28)-tetraen-3beta-ol [extracellular] <-> ergosta-5,7,22,24(28)-tetraen-3beta-ol [cytoplasm]

3033. ergosta-5,6,22,24,(28)-tetraen-3beta-ol transport
   ergosta-5,7,22,24(28)-tetraen-3beta-ol [cytoplasm] <-> ergosta-5,7,22,24(28)-tetraen-3beta-ol [endoplasmic reticulum]

3034. C-s24 sterol reductase
   H+ [endoplasmic reticulum] + NADPH [endoplasmic reticulum] + ergosta-5,7,22,24(28)-tetraen-3beta-ol [endoplasmic reticulum] + 8.56635e-06 YGL012W [cytoplasm] -> NADP(+) [endoplasmic reticulum] + ergosterol [endoplasmic reticulum]
   Genes: ERG4 [YGL012W]

3035. ergosterol transport
   ergosterol [endoplasmic reticulum] <-> ergosterol [cytoplasm]

3036. ergosterol transport
   ergosterol [cytoplasm] + 0.000236172 YIL013C [cytoplasm] -> ergosterol [extracellular]
   Genes: PDR11 [YIL013C]

3037. ergosterol transport
   ergosterol [extracellular] + 0.000463435 YIL013C [cytoplasm] -> ergosterol [cytoplasm]
   Genes: PDR11 [YIL013C]

3038. ergosterol transport
   ergosterol [cytoplasm] + 0.00153774 YOR011W [cytoplasm] -> ergosterol [extracellular]
   Genes: AUS1 [YOR011W]

3039. ergosterol transport
   ergosterol [extracellular] + 0.000863624 YOR011W [cytoplasm] -> ergosterol [cytoplasm]
   Genes: AUS1 [YOR011W]

3040. ergosterol transport
   ergosterol [cytoplasm] + 0.000420602 YIL013C [cytoplasm] -> ergosterol [cell envelope]
   Genes: PDR11 [YIL013C]

3041. ergosterol transport
   ergosterol [cell envelope] + 0.00120119 YIL013C [cytoplasm] -> ergosterol [cytoplasm]
   Genes: PDR11 [YIL013C]

3042. ergosterol transport
   ergosterol [cytoplasm] + 0.00108946 YOR011W [cytoplasm] -> ergosterol [cell envelope]
   Genes: AUS1 [YOR011W]

3043. ergosterol transport
   ergosterol [cell envelope] + 0.000559445 YOR011W [cytoplasm] -> ergosterol [cytoplasm]
   Genes: AUS1 [YOR011W]

3044. octanoate (n-C8:0) transport
   octanoate [extracellular] <-> octanoate [cytoplasm]

3045. decanoate (n-C10:0) transport
   decanoate [extracellular] <-> decanoate [cytoplasm]

3046. malonyl-CoA transport, cytoplasm-ER membrane
   malonyl-CoA [cytoplasm] <-> malonyl-CoA [endoplasmic reticulum membrane]

3047. H+ transport, cytoplasm-ER membrane
   H+ [cytoplasm] <-> H+ [endoplasmic reticulum membrane]

3048. H2O transport, cytoplasm-ER membrane
   H2O [cytoplasm] -> H2O [endoplasmic reticulum membrane]
   Genes: AQY2 [YLL052C]

3049. H2O transport, cytoplasm-ER membrane
   H2O [endoplasmic reticulum membrane] -> H2O [cytoplasm]
   Genes: AQY2 [YLL052C]

3050. H2O transport, cytoplasm-ER membrane
   H2O [cytoplasm] -> H2O [endoplasmic reticulum membrane]
   Genes: AQY1 [YPR192W]

3051. H2O transport, cytoplasm-ER membrane
   H2O [endoplasmic reticulum membrane] -> H2O [cytoplasm]
   Genes: AQY1 [YPR192W]

3052. CO2 transport, cytoplasm-ER membrane
   CO2 [cytoplasm] <-> CO2 [endoplasmic reticulum membrane]

3053. coenzyme A transport, cytoplasm-ER membrane
   CoA [cytoplasm] <-> CoA [endoplasmic reticulum membrane]

3054. NADPH transport, cytoplasm-ER membrane
   NADPH [cytoplasm] <-> NADPH [endoplasmic reticulum membrane]

3055. O2 transport, cytoplasm-ER membrane
   oxygen [cytoplasm] <-> oxygen [endoplasmic reticulum membrane]

3056. NADH transport, cytoplasm-ER membrane
   NADH [cytoplasm] <-> NADH [endoplasmic reticulum membrane]

3057. NAD transport, cytoplasm-ER membrane
   NAD [cytoplasm] <-> NAD [endoplasmic reticulum membrane]

3058. glycerol 3-phosphate transport, cytoplasm-ER membrane
   glycerol 3-phosphate [cytoplasm] <-> glycerol 3-phosphate [endoplasmic reticulum membrane]

3059. diphosphate transport, cytoplasm-ER membrane
   diphosphate [cytoplasm] <-> diphosphate [endoplasmic reticulum membrane]

3060. phosphate transport, cytoplasm-ER membrane
   phosphate [cytoplasm] <-> phosphate [endoplasmic reticulum membrane]

3061. CMP transport, cytoplasm-ER membrane
   CMP [cytoplasm] <-> CMP [endoplasmic reticulum membrane]

3062. CDP-ethanolamine transport, cytoplasm-ER membrane
   CDP-ethanolamine [cytoplasm] <-> CDP-ethanolamine [endoplasmic reticulum membrane]

3063. CDP-choline transport, cytoplasm-ER membrane
   CDP-choline [cytoplasm] <-> CDP-choline [endoplasmic reticulum membrane]

3064. ATP transport, cytoplasm-ER membrane
   ATP [cytoplasm] <-> ATP [endoplasmic reticulum membrane]

3065. AMP transport, cytoplasm-ER membrane
   AMP [cytoplasm] <-> AMP [endoplasmic reticulum membrane]

3066. sn-glycero-3-phosphocholine transport, ER membrane-cytoplasm
   sn-glycero-3-phosphocholine [endoplasmic reticulum membrane] <-> sn-glycero-3-phosphocholine [cytoplasm]

3067. glycero-3-phosphocholine transport
   sn-glycero-3-phosphocholine [cytoplasm] + 9.55593e-06 YCR098C [cytoplasm] -> sn-glycero-3-phosphocholine [extracellular]
   Genes: GIT1 [YCR098C]

3068. glycero-3-phosphocholine transport
   sn-glycero-3-phosphocholine [extracellular] + 7.27649e-06 YCR098C [cytoplasm] -> sn-glycero-3-phosphocholine [cytoplasm]
   Genes: GIT1 [YCR098C]

3069. sn-glycero-3-phosphocholine transport, cell envelope-cytoplasm
   sn-glycero-3-phosphocholine [cytoplasm] + 1.02936e-06 YCR098C [cytoplasm] -> sn-glycero-3-phosphocholine [cell envelope]
   Genes: GIT1 [YCR098C]

3070. sn-glycero-3-phosphocholine transport, cell envelope-cytoplasm
   sn-glycero-3-phosphocholine [cell envelope] + 7.01488e-06 YCR098C [cytoplasm] -> sn-glycero-3-phosphocholine [cytoplasm]
   Genes: GIT1 [YCR098C]

3071. glycerol 3-phosphate transport, cytoplasm-lipid particle
   glycerol 3-phosphate [cytoplasm] <-> glycerol 3-phosphate [lipid particle]

3072. NADPH transport, cytoplasm-lipid particle
   NADPH [cytoplasm] <-> NADPH [lipid particle]

3073. ATP transport, cytoplasm-lipid particle
   ATP [cytoplasm] <-> ATP [lipid particle]

3074. AMP transport, cytoplasm-lipid particle
   AMP [cytoplasm] <-> AMP [lipid particle]

3075. diphosphate transport, cytoplasm-lipid particle
   diphosphate [cytoplasm] <-> diphosphate [lipid particle]

3076. H2O transport, cytoplasm-lipid particle
   H2O [cytoplasm] <-> H2O [lipid particle]

3077. glycerol transport, lipid particle-cytoplasm
   glycerol [lipid particle] <-> glycerol [cytoplasm]

3078. glycerol transport via channel
   glycerol [cytoplasm] + 3.76518e-06 YFL054C [cytoplasm] -> glycerol [extracellular]
   Genes: AQY3 [YFL054C]

3079. glycerol transport
   H+ [extracellular] + glycerol [extracellular] + 2.80477e-05 YDR536W [cytoplasm] -> H+ [cytoplasm] + glycerol [cytoplasm]
   Genes: STL1 [YDR536W]

3080. glycerol transport via channel
   glycerol [cytoplasm] + 7.33058e-05 YLL043W [cytoplasm] -> glycerol [extracellular]
   Genes: FPS1 [YLL043W]

3081. glycerol transport
   H+ [extracellular] + glycerol [extracellular] + 2.06121e-05 YGL084C [cytoplasm] -> H+ [cytoplasm] + glycerol [cytoplasm]
   Genes: GUP1 [YGL084C]

3082. glycerol transport
   H+ [extracellular] + glycerol [extracellular] + 2.7592e-05 YPL189W [cytoplasm] -> H+ [cytoplasm] + glycerol [cytoplasm]
   Genes: GUP2 [YPL189W]

3083. ATP transport, cytoplasm-cell envelope
   ATP [cytoplasm] <-> ATP [cell envelope]

3084. ADP transport, cytoplasm-cell envelope
   ADP [cytoplasm] <-> ADP [cell envelope]

3085. H+ transport, cytoplasm-cell envelope
   H+ [cytoplasm] <-> H+ [cell envelope]

3086. H2O transport, cytoplasm-cell envelope
   H2O [cytoplasm] -> H2O [cell envelope]
   Genes: AQY2 [YLL052C]

3087. H2O transport, cytoplasm-cell envelope
   H2O [cell envelope] -> H2O [cytoplasm]
   Genes: AQY2 [YLL052C]

3088. H2O transport, cytoplasm-cell envelope
   H2O [cytoplasm] -> H2O [cell envelope]
   Genes: YLL053C

3089. H2O transport, cytoplasm-cell envelope
   H2O [cell envelope] -> H2O [cytoplasm]
   Genes: YLL053C

3090. H2O transport, cytoplasm-cell envelope
   H2O [cytoplasm] -> H2O [cell envelope]
   Genes: AQY1 [YPR192W]

3091. H2O transport, cytoplasm-cell envelope
   H2O [cell envelope] -> H2O [cytoplasm]
   Genes: AQY1 [YPR192W]

3092. phosphate transport, cytoplasm-cell envelope
   phosphate [cytoplasm] + 1.72718e-06 YCR037C [cytoplasm] -> phosphate [cell envelope]
   Genes: PHO87 [YCR037C]

3093. phosphate transport, cytoplasm-cell envelope
   phosphate [cell envelope] + 5.49284e-05 YCR037C [cytoplasm] -> phosphate [cytoplasm]
   Genes: PHO87 [YCR037C]

3094. phosphate transport, cytoplasm-cell envelope
   phosphate [cytoplasm] + 0.00803512 YJL198W [cytoplasm] -> phosphate [cell envelope]
   Genes: PHO90 [YJL198W]

3095. phosphate transport, cytoplasm-cell envelope
   phosphate [cell envelope] + 0.00181501 YJL198W [cytoplasm] -> phosphate [cytoplasm]
   Genes: PHO90 [YJL198W]

3096. phosphate transport, cytoplasm-cell envelope
   phosphate [cytoplasm] + 0.000586565 YML123C [cytoplasm] -> phosphate [cell envelope]
   Genes: PHO84 [YML123C]

3097. phosphate transport, cytoplasm-cell envelope
   phosphate [cell envelope] + 0.000148964 YML123C [cytoplasm] -> phosphate [cytoplasm]
   Genes: PHO84 [YML123C]

3098. diglyceride (1-16:0, 2-16:1) transport, nucleus-cytoplasm
   diglyceride (1-16:0, 2-16:1) [nucleus] <-> diglyceride (1-16:0, 2-16:1) [cytoplasm]

3099. diglyceride (1-16:0, 2-16:1) transport, mitochondrial membrane-cytoplasm
   diglyceride (1-16:0, 2-16:1) [mitochondrial membrane] <-> diglyceride (1-16:0, 2-16:1) [cytoplasm]

3100. diglyceride (1-16:1, 2-16:1) transport, nucleus-cytoplasm
   diglyceride (1-16:1, 2-16:1) [nucleus] <-> diglyceride (1-16:1, 2-16:1) [cytoplasm]

3101. diglyceride (1-16:1, 2-16:1) transport, mitochondrial membrane-cytoplasm
   diglyceride (1-16:1, 2-16:1) [mitochondrial membrane] <-> diglyceride (1-16:1, 2-16:1) [cytoplasm]

3102. diglyceride (1-18:1, 2-18:1) transport, nucleus-cytoplasm
   diglyceride (1-18:1, 2-18:1) [nucleus] <-> diglyceride (1-18:1, 2-18:1) [cytoplasm]

3103. H2O transport, cytoplasm-vacuolar membrane
   H2O [cytoplasm] <-> H2O [vacuolar membrane]

3104. phosphate transport, cytoplasm-vacuolar membrane
   phosphate [cytoplasm] + 0.000646784 YNR013C [cytoplasm] -> phosphate [vacuolar membrane]
   Genes: PHO91 [YNR013C]

3105. phosphate transport, cytoplasm-vacuolar membrane
   phosphate [vacuolar membrane] + 0.000486763 YNR013C [cytoplasm] -> phosphate [cytoplasm]
   Genes: PHO91 [YNR013C]

3106. H+ transport, cytoplasm-vacuolar membrane
   H+ [cytoplasm] <-> H+ [vacuolar membrane]

3107. ATP transport, cytoplasm-vacuolar membrane
   ATP [cytoplasm] <-> ATP [vacuolar membrane]

3108. ADP transport, cytoplasm-vacuolar membrane
   ADP [cytoplasm] <-> ADP [vacuolar membrane]

3109. carbon dioxide transport, cytoplasm-vacuolar membrane
   CO2 [cytoplasm] <-> CO2 [vacuolar membrane]

3110. H2O transport, cytoplasm-Golgi membrane
   H2O [cytoplasm] <-> H2O [Golgi membrane]

3111. phosphate transport, cytoplasm-Golgi membrane
   phosphate [cytoplasm] <-> phosphate [Golgi membrane]

3112. H+ transport, cytoplasm-Golgi membrane
   H+ [cytoplasm] <-> H+ [Golgi membrane]

3113. carbon dioxide transport, cytoplasm-Golgi membrane
   CO2 [cytoplasm] <-> CO2 [Golgi membrane]

3114. ATP transport, cytoplasm-Golgi membrane
   ATP [cytoplasm] <-> ATP [Golgi membrane]

3115. ADP transport, cytoplasm-Golgi membrane
   ADP [cytoplasm] <-> ADP [Golgi membrane]

3116. H2O transport, cytoplasm-mitochondrial membrane
   H2O [cytoplasm] <-> H2O [mitochondrial membrane]

3117. carbon dioxide transport, cytoplasm-mitochondrial membrane
   CO2 [cytoplasm] <-> CO2 [mitochondrial membrane]

3118. palmitoleoyl-CoA transport, cytoplasm-mitochondrial membrane
   palmitoleoyl-CoA(4-) [cytoplasm] <-> palmitoleoyl-CoA(4-) [mitochondrial membrane]

3119. oleoyl-CoA transport, cytoplasm-mitochondrial membrane
   oleoyl-CoA [cytoplasm] <-> oleoyl-CoA [mitochondrial membrane]

3120. coenzyme A transport, mitochondrial membrane-cytoplasm
   CoA [mitochondrial membrane] + 8.98347e-06 YHR002W [cytoplasm] -> CoA [cytoplasm]
   Genes: LEU5 [YHR002W]

3121. coenzyme A transport, mitochondrial membrane-cytoplasm
   CoA [cytoplasm] + 1.76105e-05 YHR002W [cytoplasm] -> CoA [mitochondrial membrane]
   Genes: LEU5 [YHR002W]

3122. phosphate transport, ER-ER membrane
   phosphate [endoplasmic reticulum] -> phosphate [endoplasmic reticulum membrane]

3123. H+ transport, mitochondrion-mitochondrial membrane
   H+ [mitochondrion] <-> H+ [mitochondrial membrane]

3124. CMP transport, mitochondrion-mitochondrial membrane
   CMP [mitochondrion] + 4.19944e-05 YBR192W [cytoplasm] -> CMP [mitochondrial membrane]
   Genes: RIM2 [YBR192W]

3125. CMP transport, mitochondrion-mitochondrial membrane
   CMP [mitochondrial membrane] + 7.59709e-05 YBR192W [cytoplasm] -> CMP [mitochondrion]
   Genes: RIM2 [YBR192W]

3126. phosphate transport, mitochondrion-mitochondrial membrane
   phosphate [mitochondrion] + 3.19267e-05 YER053C [cytoplasm] -> phosphate [mitochondrial membrane]
   Genes: PIC2 [YER053C]

3127. phosphate transport, mitochondrion-mitochondrial membrane
   phosphate [mitochondrial membrane] + 6.8558e-06 YER053C [cytoplasm] -> phosphate [mitochondrion]
   Genes: PIC2 [YER053C]

3128. phosphate transport, mitochondrion-mitochondrial membrane
   phosphate [mitochondrion] + 0.000168937 YJR077C [cytoplasm] -> phosphate [mitochondrial membrane]
   Genes: MIR1 [YJR077C]

3129. phosphate transport, mitochondrion-mitochondrial membrane
   phosphate [mitochondrial membrane] + 4.01258e-05 YJR077C [cytoplasm] -> phosphate [mitochondrion]
   Genes: MIR1 [YJR077C]

3130. phosphate transport, mitochondrion-mitochondrial membrane
   phosphate [mitochondrion] + 9.59556e-07 YLR348C [cytoplasm] -> phosphate [mitochondrial membrane]
   Genes: DIC1 [YLR348C]

3131. phosphate transport, mitochondrion-mitochondrial membrane
   phosphate [mitochondrial membrane] + 1.19292e-06 YLR348C [cytoplasm] -> phosphate [mitochondrion]
   Genes: DIC1 [YLR348C]

3132. diphosphate transport, mitochondrion-mitochondrial membrane
   diphosphate [mitochondrion] <-> diphosphate [mitochondrial membrane]

3133. ceramide-1 (C24) [Golgi] SLIME rxn
   ceramide-1 (C24) [Golgi] -> 0.284483 C18:0 chain [cytoplasm] + 0.368644 C24:0 chain [cytoplasm] + 0.652142 ceramide backbone [Golgi]

3134. ceramide-1 (C26) [Golgi] SLIME rxn
   ceramide-1 (C26) [Golgi] -> 0.284483 C18:0 chain [cytoplasm] + 0.396698 C26:0 chain [cytoplasm] + 0.680196 ceramide backbone [Golgi]

3135. ceramide-2 (C24) [Golgi] SLIME rxn
   ceramide-2 (C24) [Golgi] -> 0.284483 C18:0 chain [cytoplasm] + 0.368644 C24:0 chain [cytoplasm] + 0.668141 ceramide backbone [Golgi]

3136. ceramide-2 (C26) [Golgi] SLIME rxn
   ceramide-2 (C26) [Golgi] -> 0.284483 C18:0 chain [cytoplasm] + 0.396698 C26:0 chain [cytoplasm] + 0.696195 ceramide backbone [Golgi]

3137. ceramide-4 (C24) [Golgi] SLIME rxn
   ceramide-4 (C24) [Golgi] -> 0.284483 C18:0 chain [cytoplasm] + 0.368644 C24:0 chain [cytoplasm] + 0.70014 ceramide backbone [Golgi]

3138. ceramide-4 (C26) [Golgi] SLIME rxn
   ceramide-4 (C26) [Golgi] -> 0.284483 C18:0 chain [cytoplasm] + 0.396698 C26:0 chain [cytoplasm] + 0.728194 ceramide backbone [Golgi]

3139. phosphatidylglycerol (1-16:0, 2-16:1) [mitochondrial membrane] SLIME rxn
   phosphatidylglycerol (1-16:0, 2-16:1) [mitochondrial membrane] -> 0.256429 C16:0 chain [cytoplasm] + 0.254413 C16:1 chain [cytoplasm] + 0.720965 phosphatidylglycerol backbone [mitochondrial membrane]

3140. phosphatidylglycerol transport
   phosphatidylglycerol backbone [mitochondrial membrane] -> phosphatidylglycerol backbone [cytoplasm]

3141. phosphatidylglycerol (1-16:1, 2-16:1) [mitochondrial membrane] SLIME rxn
   phosphatidylglycerol (1-16:1, 2-16:1) [mitochondrial membrane] -> 0.508826 C16:1 chain [cytoplasm] + 0.71895 phosphatidylglycerol backbone [mitochondrial membrane]

3142. phosphatidylglycerol (1-18:0, 2-16:1) [mitochondrial membrane] SLIME rxn
   phosphatidylglycerol (1-18:0, 2-16:1) [mitochondrial membrane] -> 0.284483 C18:0 chain [cytoplasm] + 0.254413 C16:1 chain [cytoplasm] + 0.749019 phosphatidylglycerol backbone [mitochondrial membrane]

3143. phosphatidylglycerol (1-18:1, 2-16:1) [mitochondrial membrane] SLIME rxn
   phosphatidylglycerol (1-18:1, 2-16:1) [mitochondrial membrane] -> 0.254413 C16:1 chain [cytoplasm] + 0.282467 C18:1 chain [cytoplasm] + 0.747003 phosphatidylglycerol backbone [mitochondrial membrane]

3144. phosphatidylglycerol (1-16:0, 2-18:1) [mitochondrial membrane] SLIME rxn
   phosphatidylglycerol (1-16:0, 2-18:1) [mitochondrial membrane] -> 0.256429 C16:0 chain [cytoplasm] + 0.282467 C18:1 chain [cytoplasm] + 0.749019 phosphatidylglycerol backbone [mitochondrial membrane]

3145. phosphatidylglycerol (1-16:1, 2-18:1) [mitochondrial membrane] SLIME rxn
   phosphatidylglycerol (1-16:1, 2-18:1) [mitochondrial membrane] -> 0.254413 C16:1 chain [cytoplasm] + 0.282467 C18:1 chain [cytoplasm] + 0.747003 phosphatidylglycerol backbone [mitochondrial membrane]

3146. cardiolipin (1-16:0, 2-16:1, 3-16:0, 4-16:1) [mitochondrial membrane] SLIME rxn
   cardiolipin (1-16:0, 2-16:1, 3-16:0, 4-16:1) [mitochondrial membrane] -> 0.512858 C16:0 chain [cytoplasm] + 0.508826 C16:1 chain [cytoplasm] + 1.35185 cardiolipin backbone [mitochondrial membrane]

3147. cardiolipin (1-18:0, 2-16:1, 3-16:0, 4-16:1) [mitochondrial membrane] SLIME rxn
   cardiolipin (1-18:0, 2-16:1, 3-16:0, 4-16:1) [mitochondrial membrane] -> 0.284483 C18:0 chain [cytoplasm] + 0.256429 C16:0 chain [cytoplasm] + 0.508826 C16:1 chain [cytoplasm] + 1.37991 cardiolipin backbone [mitochondrial membrane]

3148. P-type cation-transporting ATPase (EC 3.6.3.3) (Cadmium resistance protein 2) (Cadmium-translocating P-type ATPase) (Cd(2+)-exporting ATPase)
   H2O [cytoplasm] + ATP [cytoplasm] + cadmium(2+) [cytoplasm] + 2.32289e-05 YBR295W [cytoplasm] -> H+ [cytoplasm] + phosphate [cytoplasm] + ADP [cytoplasm] + cadmium(2+) [extracellular]
   Genes: PCA1 [YBR295W]

3149. superoxide:superoxide oxidoreductase
   2 H+ [mitochondrion] + 2 superoxide [mitochondrion] + 4.52607e-06 YHR008C [cytoplasm] -> oxygen [mitochondrion] + hydrogen peroxide [mitochondrion]
   Genes: SOD2 [YHR008C]

3150. 3-Hydroxy-2-methylpropanoyl-CoA hydrolase
   H2O [mitochondrion] + 3-hydroxy-2-methylpropanoyl-CoA [mitochondrion] + 0.00018866 YDR036C [cytoplasm] -> H+ [mitochondrion] + CoA [mitochondrion] + 3-hydroxy-2-methylpropanoate [mitochondrion]
   Genes: EHD3 [YDR036C]

3151. Sodium transport ATPase 5 (EC 3.6.3.7)
   H2O [cytoplasm] + ATP [cytoplasm] + sodium [cytoplasm] + 2.19424e-05 YDR038C [cytoplasm] -> H+ [cytoplasm] + phosphate [cytoplasm] + ADP [cytoplasm] + sodium [extracellular]
   Genes: ENA5 [YDR038C]

3152. Sodium transport ATPase 5 (EC 3.6.3.7)
   H2O [cytoplasm] + ATP [cytoplasm] + sodium [cytoplasm] + 2.40149e-06 YDR039C [cytoplasm] -> H+ [cytoplasm] + phosphate [cytoplasm] + ADP [cytoplasm] + sodium [extracellular]
   Genes: ENA2 [YDR039C]

3153. Sodium transport ATPase 5 (EC 3.6.3.7)
   H2O [cytoplasm] + ATP [cytoplasm] + sodium [cytoplasm] + 1.66914e-05 YDR040C [cytoplasm] -> H+ [cytoplasm] + phosphate [cytoplasm] + ADP [cytoplasm] + sodium [extracellular]
   Genes: ENA1 [YDR040C]

3154. 2-O-(6-phospho-alpha-D-mannosyl)-D-glycerate 6-phosphomannohydrolase
   H2O [vacuole] + 2-O-(6-phospho-alpha-D-mannosyl)-D-glycerate [vacuole] + 1.40116e-05 YGL156W [cytoplasm] -> D-mannose 6-phosphate [vacuole] + D-Glycerate [vacuole]
   Genes: AMS1 [YGL156W]

3155. D-mannose 6-phosphate transport
   D-mannose 6-phosphate [cytoplasm] <-> D-mannose 6-phosphate [vacuole]

3156. Endoplasmic reticulum mannosyl-oligosaccharide 1,2-alpha-mannosidase (EC 3.2.1.113) (ER alpha-1,2-mannosidase) (Man(9)-alpha-mannosidase)
   G00012 [endoplasmic reticulum] + 4 D-mannose [endoplasmic reticulum] + 0.00020243 YJR131W [cytoplasm] -> 4 H2O [endoplasmic reticulum] + G00011 [endoplasmic reticulum]
   Genes: MNS1 [YJR131W]

3157. Glucosidase 2 subunit alpha (EC 3.2.1.84) (Alpha-glucosidase II subunit alpha) (Glucosidase II subunit alpha) (Reversal of TOR2 lethality protein 2)
   D-glucose [endoplasmic reticulum] + G00011 [endoplasmic reticulum] + 1.55571e-05 YBR229C [cytoplasm] -> H2O [endoplasmic reticulum] + G00010 [endoplasmic reticulum]
   Genes: ROT2 [YBR229C]

3158. Glucosidase 2 subunit alpha (EC 3.2.1.84) (Alpha-glucosidase II subunit alpha) (Glucosidase II subunit alpha) (Reversal of TOR2 lethality protein 2)
   D-glucose [endoplasmic reticulum] + G00010 [endoplasmic reticulum] + 3.55447e-05 YBR229C [cytoplasm] -> H2O [endoplasmic reticulum] + G00171 [endoplasmic reticulum]
   Genes: ROT2 [YBR229C]

3159. Mannosyl-oligosaccharide glucosidase (EC 3.2.1.106) (Processing A-glucosidase I) (Glucosidase I)
   G00171 [endoplasmic reticulum] + D-glucose [endoplasmic reticulum] + 1.78662e-05 YGL027C [cytoplasm] -> H2O [endoplasmic reticulum] + G00009 [endoplasmic reticulum]
   Genes: CWH41 [YGL027C]

3160. Endoplasmic reticulum mannosyl-oligosaccharide 1,2-alpha-mannosidase (EC 3.2.1.113) (ER alpha-1,2-mannosidase) (Man(9)-alpha-mannosidase)
   G00012 [endoplasmic reticulum] + 4 D-mannose [endoplasmic reticulum] + 5.05943e-05 YLR057W [cytoplasm] -> 4 H2O [endoplasmic reticulum] + G00011 [endoplasmic reticulum]
   Genes: MNL2 [YLR057W]

3161. 8-oxo-dGTP diphosphohydrolase
   H2O [peroxisome] + 8-oxo-dGTP [peroxisome] + 0.000463627 YLR151C [cytoplasm] -> H+ [peroxisome] + diphosphate [peroxisome] + 8-oxo-dGMP [peroxisome]
   Genes: PCD1 [YLR151C]

3162. Probable phospholipid-transporting ATPase DNF3 (EC 3.6.3.1) (Aminophospholipid translocase) (APT) (Phospholipid translocase) (PLT)
   H2O [endoplasmic reticulum membrane] + ATP [endoplasmic reticulum membrane] + phospholipid [endoplasmic reticulum membrane] + 2.87623e-05 YMR162C [cytoplasm] -> H+ [endoplasmic reticulum membrane] + phosphate [endoplasmic reticulum membrane] + phospholipid [Golgi membrane] + ADP [endoplasmic reticulum membrane]
   Genes: DNF3 [YMR162C]

3163. glycerol 2-phosphate(2-) transport
   glycerol 2-phosphate(2-) [extracellular] <-> glycerol 2-phosphate(2-) [cytoplasm]

3164. L-Threonine phosphate transport in via proton symport
   H+ [extracellular] + O-phospho-L-threonine [extracellular] <-> H+ [cytoplasm] + O-phospho-L-threonine [cytoplasm]

3165. Guanosine transport via proton symport
   H+ [extracellular] + guanosine 2'-monophosphate [extracellular] <-> H+ [cytoplasm] + guanosine 2'-monophosphate [cytoplasm]

3166. Guanosine transport via proton symport(for 3'-GMP)
   H+ [extracellular] + 3'-GMP [extracellular] <-> H+ [cytoplasm] + 3'-GMP [cytoplasm]

3167. 2-Phosphoglycolate transport in/out via proton symport
   H+ [extracellular] + 2-phosphoglycolate [extracellular] <-> H+ [cytoplasm] + 2-phosphoglycolate [cytoplasm]

3168. cysteamine S-phosphate transport via proton symport
   cysteamine S-phosphate [extracellular] <-> cysteamine S-phosphate [cytoplasm]

3169. 2-aminobutyrate transport
   H+ [extracellular] + 2-aminobutanoate [extracellular] <-> H+ [cytoplasm] + 2-aminobutanoate [cytoplasm]

3170. Uridine 2'-phosphate transport in via proton symport
   H+ [extracellular] + uridine 2'-phosphate [extracellular] <-> H+ [cytoplasm] + uridine 2'-phosphate [cytoplasm]

3171. 3'-UMP transport in via proton symport
   H+ [extracellular] + 3'-UMP [extracellular] <-> H+ [cytoplasm] + 3'-UMP [cytoplasm]

3172. N-phosphocreatine transport
   H+ [extracellular] + N-phosphocreatine [extracellular] <-> H+ [cytoplasm] + N-phosphocreatine [cytoplasm]

3173. creatinine transport
   H+ [extracellular] + creatinine [extracellular] <-> H+ [cytoplasm] + creatinine [cytoplasm]

3174. L-arginine phosphate transport in/out via proton symport
   H+ [extracellular] + N(omega)-phospho-L-arginine [extracellular] <-> H+ [cytoplasm] + N(omega)-phospho-L-arginine [cytoplasm]

3175. Tripolyphosphate transport in via proton symport
   H+ [extracellular] + triphosphate [extracellular] <-> H+ [cytoplasm] + triphosphate [cytoplasm]

3176. Cytidine- 2'- Monophosphate transport in via proton symport
   H+ [extracellular] + cytidine 2'-phosphate [extracellular] <-> H+ [cytoplasm] + cytidine 2'-phosphate [cytoplasm]

3177. 2',3'-Cyclic UMP transport in via proton symport
   H+ [extracellular] + 2',3'-cyclic UMP [extracellular] <-> H+ [cytoplasm] + 2',3'-cyclic UMP [cytoplasm]

3178. 3-Sulfino-L-alanine transport via proton antiport
   H+ [extracellular] + 3-sulfino-L-alanine [extracellular] <-> H+ [cytoplasm] + 3-sulfino-L-alanine [cytoplasm]

3179. 3AMP transport via diffusion (extracellular to periplasm)
   3'-AMP [extracellular] <-> 3'-AMP [cytoplasm]

3180. Palatinose transport in via proton symport
   H+ [extracellular] + 6-O-alpha-D-glucopyranosyl-D-fructofuranose [extracellular] <-> H+ [cytoplasm] + 6-O-alpha-D-glucopyranosyl-D-fructofuranose [cytoplasm]

3181. Acetylcysteine transport via proton symport
   H+ [extracellular] + N-acetyl-L-cysteine [extracellular] <-> H+ [cytoplasm] + N-acetyl-L-cysteine [cytoplasm]

3182. 5-Dehydro-D-gluconate transport via proton symport
   H+ [extracellular] + 5-dehydro-D-gluconate [extracellular] <-> H+ [cytoplasm] + 5-dehydro-D-gluconate [cytoplasm]

3183. 2',3'-Cyclic CMP transport in via proton symport
   H+ [extracellular] + 2',3'-cyclic CMP [extracellular] <-> H+ [cytoplasm] + 2',3'-cyclic CMP [cytoplasm]

3184. Methanol diffusion
   methanol [cytoplasm] -> methanol [extracellular]

3185. alpha-Methyl-D-glucoside transport via proton symport
   H+ [extracellular] + methyl alpha-D-glucopyranoside [extracellular] <-> H+ [cytoplasm] + methyl alpha-D-glucopyranoside [cytoplasm]

3186. glycerol 1-phosphate transport
   glycerol 1-phosphate [extracellular] <-> glycerol 1-phosphate [cytoplasm]

3187. D-O-Phosphoserine transport in/out via proton symport
   H+ [extracellular] + O-phosphonatooxy-D-serine(2-) [extracellular] <-> H+ [cytoplasm] + O-phosphonatooxy-D-serine(2-) [cytoplasm]

3188. L-Cysteate transport via proton symport
   H+ [extracellular] + L-cysteate [extracellular] <-> H+ [cytoplasm] + L-cysteate [cytoplasm]

3189. 2-Hydroxyethanesulfonate transport via proton symport
   H+ [extracellular] + 2-hydroxyethane-1-sulfonate [extracellular] <-> H+ [cytoplasm] + 2-hydroxyethane-1-sulfonate [cytoplasm]

3190. 3-Oxalomalate transport via proton symport
   H+ [extracellular] + 3-oxalomalate(3-) [extracellular] <-> H+ [cytoplasm] + 3-oxalomalate(3-) [cytoplasm]

3191. N-Acetylmethionine transport via proton symport
   H+ [extracellular] + N(alpha)-acetyl-L-methionine [extracellular] <-> H+ [cytoplasm] + N(alpha)-acetyl-L-methionine [cytoplasm]

3192. Phosphotyrosine transport via proton symport
   H+ [extracellular] + O(4)-phospho-L-tyrosine [extracellular] <-> H+ [cytoplasm] + O(4)-phospho-L-tyrosine [cytoplasm]

3193. thymidine 3-monophosphate transport
   thymidine 3'-monophosphate [extracellular] <-> thymidine 3'-monophosphate [cytoplasm]

3194. thymidine 5-monophosphate transport
   thymidine 5'-monophosphate [extracellular] <-> thymidine 5'-monophosphate [cytoplasm]

3195. 23cGMP transport via diffusion (extracellular to periplasm)
   2',3'-cyclic GMP [extracellular] <-> 2',3'-cyclic GMP [cytoplasm]

3196. D-Glycerate 2-phosphate transport in/out via proton symport
   H+ [extracellular] + 2-phospho-D-glyceric acid [extracellular] <-> H+ [cytoplasm] + 2-phospho-D-glyceric acid [cytoplasm]

3197. 3-Phospho-D-glycerate transport in/out via proton symport
   H+ [extracellular] + 3-phosphonato-D-glycerate(3-) [extracellular] <-> H+ [cytoplasm] + 3-phosphonato-D-glycerate(3-) [cytoplasm]

3198. D-glucose 1-phosphate transport via diffusion
   D-glucose 1-phosphate [extracellular] <-> D-glucose 1-phosphate [cytoplasm]

3199. carbamoyl phosphate nuclear transport via diffusion
   carbamoyl phosphate [extracellular] <-> carbamoyl phosphate [cytoplasm]

3200. O-Phospho-L-serine transport in via proton symport
   H+ [extracellular] + 3-phospho-serine [extracellular] <-> H+ [cytoplasm] + 3-phospho-serine [cytoplasm]

3201. myo-inositol phosphate transport via diffusion (extracellular to periplasm)
   myo-inositol hexakisphosphate [extracellular] <-> myo-inositol hexakisphosphate [cytoplasm]

3202. D-glucose 6-phosphate transport
   D-glucose 6-phosphate [extracellular] <-> D-glucose 6-phosphate [cytoplasm]

3203. Mannose 6-phosphate transport via diffusion (extracellular to periplasm)
   D-mannose 6-phosphate [extracellular] <-> D-mannose 6-phosphate [cytoplasm]

3204. 6-Phospho-D-gluconate transport in/out via proton symport
   H+ [extracellular] + 6-phospho-D-gluconate [extracellular] <-> H+ [cytoplasm] + 6-phospho-D-gluconate [cytoplasm]

3205. MAN1P transport in/out via proton symport
   H+ [extracellular] + D-mannose 1-phosphate [extracellular] <-> H+ [cytoplasm] + D-mannose 1-phosphate [cytoplasm]

3206. Pyrophosphate transport in via proton symport
   2 H+ [extracellular] + diphosphate [extracellular] <-> 2 H+ [cytoplasm] + diphosphate [cytoplasm]

3207. Choline phosphate intracellular transport
   choline phosphate [extracellular] <-> choline phosphate [cytoplasm]

3208. thiosulfate transport
   thiosulfate [extracellular] <-> thiosulfate [cytoplasm]

3209. thiosulfate transport
   thiosulfate [cytoplasm] <-> thiosulfate [mitochondrion]

3210. thiosulfate:cyanide sulfurtranserase
   hydrogen cyanide [mitochondrion] + thiosulfate [mitochondrion] + 0.000306125 YOR251C [cytoplasm] -> 2 H+ [mitochondrion] + sulphite [mitochondrion] + thiocyanate [mitochondrion]
   Genes: TUM1 [YOR251C]

3211. thiosulfate:cyanide sulfurtranserase
   2 H+ [mitochondrion] + sulphite [mitochondrion] + thiocyanate [mitochondrion] + 2.09921e-05 YOR251C [cytoplasm] -> hydrogen cyanide [mitochondrion] + thiosulfate [mitochondrion]
   Genes: TUM1 [YOR251C]

3212. thiosulfate:cyanide sulfurtranserase
   hydrogen cyanide [mitochondrion] + thiosulfate [mitochondrion] + 0.00174938 YOR285W [cytoplasm] -> 2 H+ [mitochondrion] + sulphite [mitochondrion] + thiocyanate [mitochondrion]
   Genes: RDL1 [YOR285W]

3213. thiosulfate:cyanide sulfurtranserase
   2 H+ [mitochondrion] + sulphite [mitochondrion] + thiocyanate [mitochondrion] + 0.000501134 YOR285W [cytoplasm] -> hydrogen cyanide [mitochondrion] + thiosulfate [mitochondrion]
   Genes: RDL1 [YOR285W]

3214. thiosulfate:cyanide sulfurtranserase
   hydrogen cyanide [mitochondrion] + thiosulfate [mitochondrion] + 2.69028e-05 YOR286W [cytoplasm] -> 2 H+ [mitochondrion] + sulphite [mitochondrion] + thiocyanate [mitochondrion]
   Genes: RDL2 [YOR286W]

3215. thiosulfate:cyanide sulfurtranserase
   2 H+ [mitochondrion] + sulphite [mitochondrion] + thiocyanate [mitochondrion] + 1.04626e-05 YOR286W [cytoplasm] -> hydrogen cyanide [mitochondrion] + thiosulfate [mitochondrion]
   Genes: RDL2 [YOR286W]

3216. sulphite transport
   sulphite [cytoplasm] <-> sulphite [mitochondrion]

3217. AMP transport in/out via proton symport
   H+ [extracellular] + AMP [extracellular] <-> H+ [cytoplasm] + AMP [cytoplasm]

3218. 23cAMP transport via diffusion (extracellular to periplasm)
   2',3'-cyclic AMP [extracellular] <-> 2',3'-cyclic AMP [cytoplasm]

3219. Adenosine- 2'-Monophosphate transport in via proton symport
   H+ [extracellular] + adenosine 2'-phosphate [extracellular] <-> H+ [cytoplasm] + adenosine 2'-phosphate [cytoplasm]

3220. CMP transport in/out via proton symport
   H+ [extracellular] + CMP [extracellular] <-> H+ [cytoplasm] + CMP [cytoplasm]

3221. D-glucosamine transport via diffusion (extracellular to periplasm)
   D-Glucosamine [extracellular] <-> D-Glucosamine [cytoplasm]

3222. Dihydroxyacetone transport via facilitated diffusion
   glycerone [extracellular] <-> glycerone [cytoplasm]

3223. N-acetyl-L-glutamate transport
   N-acetyl-L-glutamate [extracellular] <-> N-acetyl-L-glutamate [cytoplasm]

3224. Lipoamide transport via proton symport
   H+ [extracellular] + lipoamide [extracellular] <-> H+ [cytoplasm] + lipoamide [cytoplasm]

3225. L-methionine S-oxide transport via diffusion (extracellular)
   L-Methionine S-oxide [extracellular] <-> L-Methionine S-oxide [cytoplasm]

3226. Cysteamine transport via proton antiport
   H+ [extracellular] + cysteamine [extracellular] <-> H+ [cytoplasm] + cysteamine [cytoplasm]

3227. 3-(4-hydroxyphenyl)pyruvate transport
   H+ [cytoplasm] + 3-(4-hydroxyphenyl)pyruvate [cytoplasm] <-> H+ [peroxisome] + 3-(4-hydroxyphenyl)pyruvate [peroxisome]

3228. farnesyl diphosphate transport
   farnesyl diphosphate [cytoplasm] <-> farnesyl diphosphate [lipid particle]

3229. cis-prenyltransferase step 01
   farnesyl diphosphate [lipid particle] + isopentenyl diphosphate [lipid particle] + 0.00109811 YBR002C [cytoplasm] -> diphosphate [lipid particle] + geranylgeranyl diphosphate [lipid particle]
   Genes: RER2 [YBR002C]

3230. cis-prenyltransferase step 02
   geranylgeranyl diphosphate [lipid particle] + isopentenyl diphosphate [lipid particle] + 0.000148642 YBR002C [cytoplasm] -> diphosphate [lipid particle] + pentaprenyl diphosphate [lipid particle]
   Genes: RER2 [YBR002C]

3231. cis-prenyltransferase step 03
   isopentenyl diphosphate [lipid particle] + pentaprenyl diphosphate [lipid particle] + 0.000897889 YBR002C [cytoplasm] -> diphosphate [lipid particle] + hexaprenyl diphosphate [lipid particle]
   Genes: RER2 [YBR002C]

3232. cis-prenyltransferase step 04
   isopentenyl diphosphate [lipid particle] + hexaprenyl diphosphate [lipid particle] + 0.00027334 YBR002C [cytoplasm] -> diphosphate [lipid particle] + heptaprenyl diphosphate [lipid particle]
   Genes: RER2 [YBR002C]

3233. cis-prenyltransferase step 05
   isopentenyl diphosphate [lipid particle] + heptaprenyl diphosphate [lipid particle] + 0.00102052 YBR002C [cytoplasm] -> diphosphate [lipid particle] + octaprenyl diphosphate [lipid particle]
   Genes: RER2 [YBR002C]

3234. cis-prenyltransferase step 06
   isopentenyl diphosphate [lipid particle] + octaprenyl diphosphate [lipid particle] + 0.000550928 YBR002C [cytoplasm] -> diphosphate [lipid particle] + nonaprenyl diphosphate [lipid particle]
   Genes: RER2 [YBR002C]

3235. cis-prenyltransferase step 07
   isopentenyl diphosphate [lipid particle] + nonaprenyl diphosphate [lipid particle] + 0.00117909 YBR002C [cytoplasm] -> diphosphate [lipid particle] + decaprenyl diphosphate [lipid particle]
   Genes: RER2 [YBR002C]

3236. cis-prenyltransferase step 08
   isopentenyl diphosphate [lipid particle] + decaprenyl diphosphate [lipid particle] + 0.000566843 YBR002C [cytoplasm] -> diphosphate [lipid particle] + undecaprenyl diphosphate [lipid particle]
   Genes: RER2 [YBR002C]

3237. cis-prenyltransferase step 09
   isopentenyl diphosphate [lipid particle] + undecaprenyl diphosphate [lipid particle] + 0.000760015 YBR002C [cytoplasm] -> diphosphate [lipid particle] + dodecaprenyl diphosphate [lipid particle]
   Genes: RER2 [YBR002C]

3238. cis-prenyltransferase step 10
   isopentenyl diphosphate [lipid particle] + dodecaprenyl diphosphate [lipid particle] + 0.000748448 YBR002C [cytoplasm] -> diphosphate [lipid particle] + tridecaprenyl diphosphate [lipid particle]
   Genes: RER2 [YBR002C]

3239. cis-prenyltransferase step 11
   isopentenyl diphosphate [lipid particle] + tridecaprenyl diphosphate [lipid particle] + 0.000906221 YBR002C [cytoplasm] -> diphosphate [lipid particle] + tetradecaprenyl diphosphate [lipid particle]
   Genes: RER2 [YBR002C]

3240. cis-prenyltransferase step 12
   isopentenyl diphosphate [lipid particle] + tetradecaprenyl diphosphate [lipid particle] + 0.00110118 YBR002C [cytoplasm] -> diphosphate [lipid particle] + pentadecaprenyl diphosphate [lipid particle]
   Genes: RER2 [YBR002C]

3241. cis-prenyltransferase step 13
   isopentenyl diphosphate [lipid particle] + pentadecaprenyl diphosphate [lipid particle] + 0.00149541 YBR002C [cytoplasm] -> diphosphate [lipid particle] + hexadecaprenyl diphosphate [lipid particle]
   Genes: RER2 [YBR002C]

3242. cis-prenyltransferase step 14
   isopentenyl diphosphate [lipid particle] + hexadecaprenyl diphosphate [lipid particle] + 0.000632586 YBR002C [cytoplasm] -> diphosphate [lipid particle] + heptadecaprenyl diphosphate [lipid particle]
   Genes: RER2 [YBR002C]

3243. cis-prenyltransferase step 14
   diphosphate [lipid particle] + heptadecaprenyl diphosphate [lipid particle] + 0.000928628 YBR002C [cytoplasm] -> isopentenyl diphosphate [lipid particle] + hexadecaprenyl diphosphate [lipid particle]
   Genes: RER2 [YBR002C]